# Biosynthesis of secondary metabolites - Chlamydia trachomatis RC-J/953
KEGG pathway cthj01110
Organism: Chlamydia trachomatis RC-J/953 (Prokaryotes > Bacteria > Chlamydiota > Chlamydia)
Projected from a reference pathway through KEGG orthologs, so not all of it need apply to this organism.
Class: Pathway map

Heme biosynthesis, plants and bacteria, glutamate => heme (module M00121, complete in this genome):
(1) L-Glutamate <=> L-Glutamyl-tRNA(Glu). tRNA(Glu) + L-Glutamate + ATP <=> L-Glutamyl-tRNA(Glu) + Diphosphate + AMP (R05578, EC 6.1.1.17). Catalysed by glutamyl-tRNA synthetase: gltX (CTRC953_02320).
(2) L-Glutamyl-tRNA(Glu) <=> (S)-4-Amino-5-oxopentanoate. L-Glutamyl-tRNA(Glu) + NADPH + H+ <=> (S)-4-Amino-5-oxopentanoate + tRNA(Glu) + NADP+ (R04109, EC 1.2.1.70). Catalysed by glutamyl-tRNA reductase: hemA (CTRC953_03490).
(3) (S)-4-Amino-5-oxopentanoate <=> 5-Aminolevulinate. 5-Aminolevulinate <=> (S)-4-Amino-5-oxopentanoate (R02272, EC 5.4.3.8). Catalysed by glutamate-1-semialdehyde 2,1-aminomutase: CTRC953_01080.
(4) 5-Aminolevulinate <=> Porphobilinogen. 2 5-Aminolevulinate <=> Porphobilinogen + 2 H2O (R00036, EC 4.2.1.24). Catalysed by porphobilinogen synthase: CTRC953_03330.
(5) Porphobilinogen <=> Hydroxymethylbilane. 4 Porphobilinogen + H2O <=> Hydroxymethylbilane + 4 Ammonia (R00084, EC 2.5.1.61). Catalysed by hydroxymethylbilane synthase: CTRC953_01535.
(6) Hydroxymethylbilane <=> Uroporphyrinogen III. Hydroxymethylbilane <=> Uroporphyrinogen III + H2O (R03165, EC 4.2.1.75). Catalysed by uroporphyrinogen-III synthase: hemD (CTRC953_02255).
(7) Uroporphyrinogen III <=> Coproporphyrinogen III. Uroporphyrinogen III <=> Coproporphyrinogen III + 4 CO2 (R03197, EC 4.1.1.37). Catalysed by uroporphyrinogen decarboxylase: hemE (CTRC953_03940).
(8) Coproporphyrinogen III <=> Protoporphyrinogen IX. Coproporphyrinogen III + 2 S-Adenosyl-L-methionine <=> Protoporphyrinogen IX + 2 CO2 + 2 L-Methionine + 2 5'-Deoxyadenosine (R06895, EC 1.3.98.3). Catalysed by oxygen-independent coproporphyrinogen III oxidase: CTRC953_03935.
(9) Protoporphyrinogen IX <=> Protoporphyrin. Protoporphyrinogen IX + 3 Oxygen <=> Protoporphyrin + 3 Hydrogen peroxide (R03222, EC 1.3.3.4). Catalysed by protoporphyrinogen/coproporphyrinogen III oxidase: CTRC953_03930.
(10) Protoporphyrin <=> Heme. Protoporphyrin + Fe2+ <=> Heme + 2 H+ (R00310, EC 4.98.1.1). Catalysed by protoporphyrin/coproporphyrin ferrochelatase: hemH (CTRC953_02550).

Shikimate pathway, phosphoenolpyruvate + erythrose-4P => chorismate (module M00022, complete in this genome):
(1) Phosphoenolpyruvate + D-Erythrose 4-phosphate <=> 2-Dehydro-3-deoxy-D-arabino-heptonate 7-phosphate. Phosphoenolpyruvate + D-Erythrose 4-phosphate + H2O <=> 2-Dehydro-3-deoxy-D-arabino-heptonate 7-phosphate + Orthophosphate (R01826, EC 2.5.1.54). Catalysed by 3-deoxy-7-phosphoheptulonate synthase: CTRC953_01980.
(2) 2-Dehydro-3-deoxy-D-arabino-heptonate 7-phosphate <=> 3-Dehydroquinate. 2-Dehydro-3-deoxy-D-arabino-heptonate 7-phosphate <=> 3-Dehydroquinate + Orthophosphate (R03083, EC 4.2.3.4). Catalysed by 3-dehydroquinate synthase: aroB (CTRC953_01915).
(3) 3-Dehydroquinate <=> 3-Dehydroshikimate. 3-Dehydroquinate <=> 3-Dehydroshikimate + H2O (R03084, EC 4.2.1.10). Catalysed by 3-dehydroquinate dehydratase / shikimate dehydrogenase: aroDE (CTRC953_01920).
(4) 3-Dehydroshikimate <=> Shikimate. Shikimate + NADP+ <=> 3-Dehydroshikimate + NADPH + H+ (R02413, EC 1.1.1.25). Catalysed by 3-dehydroquinate dehydratase / shikimate dehydrogenase: aroDE.
(5) Shikimate <=> Shikimate 3-phosphate. ATP + Shikimate <=> ADP + Shikimate 3-phosphate (R02412, EC 2.7.1.71). Catalysed by shikimate kinase: CTRC953_01905.
(6) Shikimate 3-phosphate <=> 5-O-(1-Carboxyvinyl)-3-phosphoshikimate. Phosphoenolpyruvate + Shikimate 3-phosphate <=> Orthophosphate + 5-O-(1-Carboxyvinyl)-3-phosphoshikimate (R03460, EC 2.5.1.19). Catalysed by 3-phosphoshikimate 1-carboxyvinyltransferase: CTRC953_01900.
(7) 5-O-(1-Carboxyvinyl)-3-phosphoshikimate <=> Chorismate. 5-O-(1-Carboxyvinyl)-3-phosphoshikimate <=> Chorismate + Orthophosphate (R01714, EC 4.2.3.5). Catalysed by chorismate synthase: CTRC953_01910.

Riboflavin biosynthesis, plants and bacteria, GTP => riboflavin/FMN/FAD (module M00125, partly present):
(1) GTP <=> 2,5-Diamino-6-(5-phospho-D-ribosylamino)pyrimidin-4(3H)-one. GTP + 4 H2O <=> Formate + 2,5-Diamino-6-(5-phospho-D-ribosylamino)pyrimidin-4(3H)-one + 2 Orthophosphate (R00425, EC 3.5.4.25). Catalysed by 3,4-dihydroxy 2-butanone 4-phosphate synthase / GTP cyclohydrolase II: CTRC953_03855.
(2) 2,5-Diamino-6-(5-phospho-D-ribosylamino)pyrimidin-4(3H)-one <=> 5-Amino-6-(5'-phosphoribosylamino)uracil. 2,5-Diamino-6-(5-phospho-D-ribosylamino)pyrimidin-4(3H)-one + H2O <=> 5-Amino-6-(5'-phosphoribosylamino)uracil + Ammonia (R03459, EC 3.5.4.26). Catalysed by diaminohydroxyphosphoribosylaminopyrimidine deaminase / 5-amino-6-(5-phosphoribosylamino)uracil reductase: CTRC953_03850.
(3) 5-Amino-6-(5'-phosphoribosylamino)uracil <=> 5-Amino-6-(5'-phospho-D-ribitylamino)uracil. 5-Amino-6-(5'-phospho-D-ribitylamino)uracil + NADP+ <=> 5-Amino-6-(5'-phosphoribosylamino)uracil + NADPH + H+ (R03458, EC 1.1.1.193). Catalysed by diaminohydroxyphosphoribosylaminopyrimidine deaminase / 5-amino-6-(5-phosphoribosylamino)uracil reductase: CTRC953_03850.
(4) 5-Amino-6-(5'-phospho-D-ribitylamino)uracil <=> 5-Amino-6-(1-D-ribitylamino)uracil. Reaction R07280. No gene is listed for this step.
(5) New starting compound: D-Ribulose 5-phosphate <=> L-3,4-Dihydroxybutan-2-one 4-phosphate. D-Ribulose 5-phosphate <=> L-3,4-Dihydroxybutan-2-one 4-phosphate + Formate (R07281, EC 4.1.99.12). Catalysed by 3,4-dihydroxy 2-butanone 4-phosphate synthase / GTP cyclohydrolase II: CTRC953_03855.
(6) 5-Amino-6-(1-D-ribitylamino)uracil + L-3,4-Dihydroxybutan-2-one 4-phosphate <=> 6,7-Dimethyl-8-(D-ribityl)lumazine. 5-Amino-6-(1-D-ribitylamino)uracil + L-3,4-Dihydroxybutan-2-one 4-phosphate <=> 6,7-Dimethyl-8-(D-ribityl)lumazine + 2 H2O + Orthophosphate (R04457, EC 2.5.1.78). Catalysed by 6,7-dimethyl-8-ribityllumazine synthase: ribH (CTRC953_03860).
(7) 6,7-Dimethyl-8-(D-ribityl)lumazine <=> Riboflavin. 2 6,7-Dimethyl-8-(D-ribityl)lumazine <=> Riboflavin + 5-Amino-6-(1-D-ribitylamino)uracil (R00066, EC 2.5.1.9). Catalysed by riboflavin synthase: CTRC953_02100.
(8) Riboflavin <=> FMN. ATP + Riboflavin <=> ADP + FMN (R00549, EC 2.7.1.26). Catalysed by riboflavin kinase / FMN adenylyltransferase: CTRC953_00485.
(9) FMN <=> FAD. ATP + FMN <=> Diphosphate + FAD (R00161, EC 2.7.7.2). Catalysed by riboflavin kinase / FMN adenylyltransferase: CTRC953_00485.

C5 isoprenoid biosynthesis, non-mevalonate pathway (module M00096, partly present):
(1) D-Glyceraldehyde 3-phosphate + Pyruvate <=> 1-Deoxy-D-xylulose 5-phosphate. Pyruvate + D-Glyceraldehyde 3-phosphate <=> 1-Deoxy-D-xylulose 5-phosphate + CO2 (R05636, EC 2.2.1.7). Catalysed by 1-deoxy-D-xylulose-5-phosphate synthase: CTRC953_01705.
(2) 1-Deoxy-D-xylulose 5-phosphate <=> 2-C-Methyl-D-erythritol 4-phosphate. 2-C-Methyl-D-erythritol 4-phosphate + NADP+ <=> 1-Deoxy-D-xylulose 5-phosphate + NADPH + H+ (R05688, EC 1.1.1.267). Catalysed by 1-deoxy-D-xylulose-5-phosphate reductoisomerase: CTRC953_00380.
(3) 2-C-Methyl-D-erythritol 4-phosphate <=> 4-(Cytidine 5'-diphospho)-2-C-methyl-D-erythritol. 2-C-Methyl-D-erythritol 4-phosphate + CTP <=> 4-(Cytidine 5'-diphospho)-2-C-methyl-D-erythritol + Diphosphate (R05633, EC 2.7.7.60). Catalysed by 2-C-methyl-D-erythritol 4-phosphate cytidylyltransferase: ispD (CTRC953_02415).
(4) 4-(Cytidine 5'-diphospho)-2-C-methyl-D-erythritol <=> 2-Phospho-4-(cytidine 5'-diphospho)-2-C-methyl-D-erythritol. 4-(Cytidine 5'-diphospho)-2-C-methyl-D-erythritol + ATP <=> 2-Phospho-4-(cytidine 5'-diphospho)-2-C-methyl-D-erythritol + ADP (R05634, EC 2.7.1.148). Catalysed by 4-diphosphocytidyl-2-C-methyl-D-erythritol kinase: CTRC953_04245.
(5) 2-Phospho-4-(cytidine 5'-diphospho)-2-C-methyl-D-erythritol <=> 2-C-Methyl-D-erythritol 2,4-cyclodiphosphate. 2-Phospho-4-(cytidine 5'-diphospho)-2-C-methyl-D-erythritol <=> 2-C-Methyl-D-erythritol 2,4-cyclodiphosphate + CMP (R05637, EC 4.6.1.12). Catalysed by 2-C-methyl-D-erythritol 2,4-cyclodiphosphate synthase: ispF (CTRC953_02260).
(6) 2-C-Methyl-D-erythritol 2,4-cyclodiphosphate <=> 1-Hydroxy-2-methyl-2-butenyl 4-diphosphate. 2-C-Methyl-D-erythritol 2,4-cyclodiphosphate + 2 Reduced ferredoxin <=> 1-Hydroxy-2-methyl-2-butenyl 4-diphosphate + H2O + 2 Oxidized ferredoxin (R08689, EC 1.17.7.1). Catalysed by (E)-4-hydroxy-3-methylbut-2-enyl-diphosphate synthase: CTRC953_00305. Alternatively: 1-Hydroxy-2-methyl-2-butenyl 4-diphosphate + H2O + Oxidized flavodoxin <=> 2-C-Methyl-D-erythritol 2,4-cyclodiphosphate + Reduced flavodoxin (R10859, EC 1.17.7.3). Catalysed by (E)-4-hydroxy-3-methylbut-2-enyl-diphosphate synthase: CTRC953_00305.
(7) 1-Hydroxy-2-methyl-2-butenyl 4-diphosphate <=> Isopentenyl diphosphate. 1-Hydroxy-2-methyl-2-butenyl 4-diphosphate + 2 Reduced ferredoxin + 2 H+ <=> Isopentenyl diphosphate + 2 Oxidized ferredoxin + H2O (R05884, EC 1.17.7.4). Catalysed by 4-hydroxy-3-methylbut-2-en-1-yl diphosphate reductase: ispH (CTRC953_04580).
(8) Isopentenyl diphosphate <=> Dimethylallyl diphosphate. Reaction R01123. No gene is listed for this step.

Lysine biosynthesis, DAP aminotransferase pathway, aspartate => lysine (module M00527, partly present):
(1) L-Aspartate <=> 4-Phospho-L-aspartate. ATP + L-Aspartate <=> ADP + 4-Phospho-L-aspartate (R00480, EC 2.7.2.4). Catalysed by aspartate kinase: CTRC953_01880.
(2) 4-Phospho-L-aspartate <=> L-Aspartate 4-semialdehyde. L-Aspartate 4-semialdehyde + Orthophosphate + NADP+ <=> 4-Phospho-L-aspartate + NADPH + H+ (R02291, EC 1.2.1.11). Catalysed by aspartate-semialdehyde dehydrogenase: CTRC953_01885.
(3) L-Aspartate 4-semialdehyde <=> (2S,4S)-4-Hydroxy-2,3,4,5-tetrahydrodipicolinate. L-Aspartate 4-semialdehyde + Pyruvate <=> (2S,4S)-4-Hydroxy-2,3,4,5-tetrahydrodipicolinate + H2O (R10147, EC 4.3.3.7). Catalysed by 4-hydroxy-tetrahydrodipicolinate synthase: CTRC953_01875.
(4) (2S,4S)-4-Hydroxy-2,3,4,5-tetrahydrodipicolinate <=> 2,3,4,5-Tetrahydrodipicolinate. 2,3,4,5-Tetrahydrodipicolinate + NAD+ + H2O <=> (2S,4S)-4-Hydroxy-2,3,4,5-tetrahydrodipicolinate + NADH + H+ (R04198, EC 1.17.1.8). Catalysed by 4-hydroxy-tetrahydrodipicolinate reductase: CTRC953_01890. Alternatively: 2,3,4,5-Tetrahydrodipicolinate + NADP+ + H2O <=> (2S,4S)-4-Hydroxy-2,3,4,5-tetrahydrodipicolinate + NADPH + H+ (R04199, EC 1.17.1.8). Catalysed by 4-hydroxy-tetrahydrodipicolinate reductase: CTRC953_01890.
(5) 2,3,4,5-Tetrahydrodipicolinate <=> LL-2,6-Diaminoheptanedioate. LL-2,6-Diaminoheptanedioate + 2-Oxoglutarate <=> 2,3,4,5-Tetrahydrodipicolinate + L-Glutamate + H2O (R07613, EC 2.6.1.83). Catalysed by LL-diaminopimelate aminotransferase: CTRC953_02025.
(6) LL-2,6-Diaminoheptanedioate <=> meso-2,6-Diaminoheptanedioate (R02735, EC 5.1.1.7). Catalysed by diaminopimelate epimerase: dapF (CTRC953_02235).
(7) meso-2,6-Diaminoheptanedioate <=> L-Lysine. Reaction R00451. No gene is listed for this step.

Trehalose biosynthesis, D-glucose-1P => trehalose (module M00565, partly present):
(1) D-Glucose 1-phosphate <=> ADP-glucose. ATP + D-Glucose 1-phosphate <=> Diphosphate + ADP-glucose (R00948, EC 2.7.7.27). Catalysed by glucose-1-phosphate adenylyltransferase: CTRC953_02570.
(2) ADP-glucose <=> Amylose. ADP-glucose + Amylose <=> ADP + Amylose (R02421, EC 2.4.1.21). Catalysed by starch synthase: glgA (CTRC953_04215).
(3) Amylose <=> Starch (R02110, EC 2.4.1.18). Catalysed by 1,4-alpha-glucan branching enzyme: CTRC953_04630.
(4) Starch <=> Maltodextrin. Starch + n H2O <=> (n+1) Maltodextrin (R11261, EC 3.2.1.68). Catalysed by isoamylase: CTRC953_00220.
(5) Maltodextrin <=> 1-alpha-D-[(1->4)-alpha-D-Glucosyl](n-1)-alpha-D-glucopyranoside. Reaction R01824. No gene is listed for this step.
(6) 1-alpha-D-[(1->4)-alpha-D-Glucosyl](n-1)-alpha-D-glucopyranoside <=> alpha,alpha-Trehalose. Reaction R11256. No gene is listed for this step.

C10-C20 isoprenoid biosynthesis, bacteria (module M00364, partly present):
(1) Dimethylallyl diphosphate + Isopentenyl diphosphate <=> Geranyl diphosphate. Dimethylallyl diphosphate + Isopentenyl diphosphate <=> Diphosphate + Geranyl diphosphate (R01658, EC 2.5.1.1). Catalysed by geranylgeranyl diphosphate synthase, type II: CTRC953_03300.
(2) Geranyl diphosphate + Isopentenyl diphosphate <=> trans,trans-Farnesyl diphosphate. Geranyl diphosphate + Isopentenyl diphosphate <=> Diphosphate + trans,trans-Farnesyl diphosphate (R02003, EC 2.5.1.10). Catalysed by geranylgeranyl diphosphate synthase, type II: CTRC953_03300.
(3) trans,trans-Farnesyl diphosphate + Isopentenyl diphosphate <=> Geranylgeranyl diphosphate. trans,trans-Farnesyl diphosphate + Isopentenyl diphosphate <=> Diphosphate + Geranylgeranyl diphosphate (R02061, EC 2.5.1.29). Catalysed by geranylgeranyl diphosphate synthase, type II: CTRC953_03300.

Further reactions:
* trans-Anhydromevalonate 5-phosphate <=> Isopentenyl phosphate. trans-Anhydromevalonate 5-phosphate <=> Isopentenyl phosphate + CO2 (R12895, EC 4.1.1.126). Catalysed by flavin prenyltransferase: CTRC953_01130.
* Glycine <=> L-Serine. 5,10-Methylenetetrahydrofolate + Glycine + H2O <=> Tetrahydrofolate + L-Serine (R00945, EC 2.1.2.1). Catalysed by glycine hydroxymethyltransferase: CTRC953_02245.
* Glycine <=> Ammonia. Glycine + Tetrahydrofolate + NAD+ <=> 5,10-Methylenetetrahydrofolate + Ammonia + CO2 + NADH + H+ (R01221, EC 1.4.1.27). Catalysed by dihydrolipoyl dehydrogenase: CTRC953_02930; glycine cleavage system H protein: CTRC953_01445.
* Demethylmenaquinol <=> Menaquinol. Demethylmenaquinol + S-Adenosyl-L-methionine <=> Menaquinol + S-Adenosyl-L-homocysteine (R09736, EC 2.1.1.163). Catalysed by demethylmenaquinone methyltransferase / 2-methoxy-6-polyprenyl-1,4-benzoquinol methylase: ubiE (CTRC953_02225).
* 4-Hydroxybenzoate + all-trans-Polyprenyl diphosphate <=> 4-Hydroxy-3-polyprenylbenzoate. all-trans-Polyprenyl diphosphate + 4-Hydroxybenzoate <=> 4-Hydroxy-3-polyprenylbenzoate + Diphosphate (R05000, EC 2.5.1.39). Catalysed by 4-hydroxybenzoate polyprenyltransferase: ubiA (CTRC953_01125).
* 4-Hydroxy-3-polyprenylbenzoate <=> 2-Polyprenylphenol. 2-Polyprenylphenol + CO2 <=> 4-Hydroxy-3-polyprenylbenzoate (R04985, EC 4.1.1.98). Catalysed by flavin prenyltransferase: CTRC953_01130.
* 2-Methoxy-6-all-trans-polyprenyl-1,4-benzoquinol <=> 5-Methoxy-2-methyl-3-(all-trans-polyprenyl)benzene-1,4-diol. S-Adenosyl-L-methionine + 2-Methoxy-6-all-trans-polyprenyl-1,4-benzoquinol <=> S-Adenosyl-L-homocysteine + 5-Methoxy-2-methyl-3-(all-trans-polyprenyl)benzene-1,4-diol (R09737, EC 2.1.1.201). Catalysed by demethylmenaquinone methyltransferase / 2-methoxy-6-polyprenyl-1,4-benzoquinol methylase: ubiE.
* D-Mannose 6-phosphate <=> D-Mannose 1-phosphate (R01818, EC 5.4.2.8). Catalysed by phosphomannomutase: CTRC953_01515.
* Anthraniloyl-CoA <=> 2-Methylquinolin-4-ol. Anthraniloyl-CoA + 2 Malonyl-CoA <=> 2-Methylquinolin-4-ol + 3 CO2 + 3 CoA (R12049, EC 2.3.1.-). Catalysed by acyl carrier protein: acpP (CTRC953_01215).
* Indoleglycerol phosphate <=> Indole. Indoleglycerol phosphate <=> Indole + D-Glyceraldehyde 3-phosphate (R02340, EC 4.2.1.20). Catalysed by tryptophan synthase alpha chain: CTRC953_00885; tryptophan synthase beta chain: CTRC953_00880.
* (S)-Malate <=> Oxaloacetate. (S)-Malate + NAD+ <=> Oxaloacetate + NADH + H+ (R00342, EC 1.1.1.37). Catalysed by malate dehydrogenase: CTRC953_01950.
* Indoleglycerol phosphate <=> L-Tryptophan. L-Serine + Indoleglycerol phosphate <=> L-Tryptophan + D-Glyceraldehyde 3-phosphate + H2O (R02722, EC 4.2.1.20). Catalysed by tryptophan synthase alpha chain: CTRC953_00885; tryptophan synthase beta chain: CTRC953_00880.
* Phenylpyruvate <=> L-Phenylalanine. L-Phenylalanine + 2-Oxoglutarate <=> Phenylpyruvate + L-Glutamate (R00694, EC 2.6.1.1). Catalysed by aspartate aminotransferase: CTRC953_03350.
* trans,trans-Farnesyl diphosphate <=> di-trans,poly-cis-Undecaprenyl diphosphate. trans,trans-Farnesyl diphosphate + 8 Isopentenyl diphosphate <=> di-trans,poly-cis-Undecaprenyl diphosphate + 8 Diphosphate (R06447, EC 2.5.1.31). Catalysed by undecaprenyl diphosphate synthase: CTRC953_02350.
* Acyl-carrier protein + Malonyl-CoA <=> Malonyl-[acyl-carrier protein]. Malonyl-CoA + Acyl-carrier protein <=> CoA + Malonyl-[acyl-carrier protein] (R01626, EC 2.3.1.39). Catalysed by [acyl-carrier-protein] S-malonyltransferase: CTRC953_01225.
* Acetyl-CoA <=> Malonyl-CoA. ATP + Acetyl-CoA + HCO3- <=> ADP + Orthophosphate + Malonyl-CoA (R00742, EC 6.4.1.2). Catalysed by acetyl-CoA carboxylase, biotin carboxylase subunit: CTRC953_00645; acetyl-CoA carboxylase carboxyl transferase subunit alpha: CTRC953_01360; acetyl-CoA carboxylase carboxyl transferase subunit beta: CTRC953_01505; acetyl-CoA carboxylase biotin carboxyl carrier protein: CTRC953_00640.
* Malonyl-CoA <=> Dodecanoyl-[acyl-carrier protein]. Malonyl-CoA + Acetyl-CoA <=> Dodecanoyl-[acyl-carrier protein] (R11671). Catalysed by 3-oxoacyl-[acyl-carrier protein] reductase: fabG (CTRC953_01220); enoyl-[acyl-carrier protein] reductase I: CTRC953_00540; [acyl-carrier-protein] S-malonyltransferase: CTRC953_01225.
* L-Aspartate <=> Oxaloacetate. L-Aspartate + 2-Oxoglutarate <=> Oxaloacetate + L-Glutamate (R00355, EC 2.6.1.1). Catalysed by aspartate aminotransferase: CTRC953_03350.
* Pyruvate <=> Phosphoenolpyruvate. ATP + Pyruvate <=> ADP + Phosphoenolpyruvate (R00200, EC 2.7.1.40). Catalysed by pyruvate kinase: CTRC953_01710.
* Pyruvate <=> Acetyl-CoA. Pyruvate + CoA + NAD+ <=> Acetyl-CoA + CO2 + NADH + H+ (R00209, EC 1.2.1.104). Catalysed by pyruvate dehydrogenase E1 component subunit alpha: CTRC953_01260; pyruvate dehydrogenase E1 component subunit beta: CTRC953_01265; dihydrolipoyl dehydrogenase: CTRC953_02930; pyruvate dehydrogenase E2 component (dihydrolipoyllysine-residue acetyltransferase): CTRC953_01270.
* Oxaloacetate <=> Phosphoenolpyruvate. GTP + Oxaloacetate <=> GDP + Phosphoenolpyruvate + CO2 (R00431, EC 4.1.1.32). Catalysed by phosphoenolpyruvate carboxykinase (GTP): CTRC953_03745.
* Oxaloacetate <=> Phosphoenolpyruvate. ITP + Oxaloacetate <=> IDP + Phosphoenolpyruvate + CO2 (R00726, EC 4.1.1.32). Catalysed by phosphoenolpyruvate carboxykinase (GTP): CTRC953_03745.
* 4-Coumarate <=> 4-Hydroxystyrene. 4-Coumarate <=> 4-Hydroxystyrene + CO2 (R02952, EC 4.1.1.102). Catalysed by flavin prenyltransferase: CTRC953_01130.
* L-Tyrosine <=> 3-(4-Hydroxyphenyl)pyruvate. L-Tyrosine + 2-Oxoglutarate <=> 3-(4-Hydroxyphenyl)pyruvate + L-Glutamate (R00734, EC 2.6.1.1). Catalysed by aspartate aminotransferase: CTRC953_03350.
* Dimethylallyl diphosphate <=> tRNA containing 6-isopentenyladenosine. Dimethylallyl diphosphate + tRNA adenine <=> Diphosphate + tRNA containing 6-isopentenyladenosine (R01122, EC 2.5.1.75). Catalysed by tRNA dimethylallyltransferase: miaA (CTRC953_04045).
* Dimethylallyl diphosphate <=> 1-Hydroxy-2-methyl-2-butenyl 4-diphosphate. Dimethylallyl diphosphate + 2 Oxidized ferredoxin + H2O <=> 1-Hydroxy-2-methyl-2-butenyl 4-diphosphate + 2 Reduced ferredoxin + 2 H+ (R08210, EC 1.17.7.4). Catalysed by 4-hydroxy-3-methylbut-2-en-1-yl diphosphate reductase: ispH.
* 3-[(1-Carboxyvinyl)oxy]benzoate <=> 6-Amino-6-deoxyfutalosine. S-Adenosyl-L-methionine + 3-[(1-Carboxyvinyl)oxy]benzoate + H2O <=> 6-Amino-6-deoxyfutalosine + L-Methionine + HCO3- (R10667, EC 2.5.1.120). Catalysed by aminodeoxyfutalosine synthase: CTRC953_02215.
* Dehypoxanthine futalosine <=> Cyclic dehypoxanthine futalosine. Dehypoxanthine futalosine + S-Adenosyl-L-methionine <=> Cyclic dehypoxanthine futalosine + 5'-Deoxyadenosine + L-Methionine (R08588, EC 1.21.98.1). Catalysed by cyclic dehypoxanthinyl futalosine synthase: CTRC953_04050.
* L-Valine <=> 3-Methyl-2-oxobutanoic acid. L-Valine + H2O + NAD+ <=> 3-Methyl-2-oxobutanoic acid + Ammonia + NADH + H+ (R01434, EC 1.4.1.9). Catalysed by leucine dehydrogenase: CTRC953_04080.
* L-Isoleucine <=> (S)-3-Methyl-2-oxopentanoic acid. L-Isoleucine + NAD+ + H2O <=> (S)-3-Methyl-2-oxopentanoic acid + Ammonia + NADH + H+ (R02196, EC 1.4.1.9). Catalysed by leucine dehydrogenase: CTRC953_04080.
* 2-Oxoglutarate <=> Succinyl-CoA. 2-Oxoglutarate + CoA + NAD+ <=> Succinyl-CoA + CO2 + NADH + H+ (R08549, EC 1.2.1.105). Catalysed by 2-oxoglutarate dehydrogenase E1 component: sucA (CTRC953_00290); dihydrolipoyl dehydrogenase: CTRC953_02930; 2-oxoglutarate dehydrogenase E2 component (dihydrolipoamide succinyltransferase): CTRC953_00295, CTRC953_02075.
* Uroporphyrinogen I <=> Coproporphyrinogen I. Uroporphyrinogen I <=> Coproporphyrinogen I + 4 CO2 (R04972, EC 4.1.1.37). Catalysed by uroporphyrinogen decarboxylase: hemE.
* Coproporphyrinogen III <=> Coproporphyrin III. Coproporphyrinogen III + 3 Oxygen <=> Coproporphyrin III + 3 Hydrogen peroxide (R04178, EC 1.3.3.15). Catalysed by protoporphyrinogen/coproporphyrinogen III oxidase: CTRC953_03930.
* 3-Phospho-D-glycerate <=> 3-Phospho-D-glyceroyl phosphate. ATP + 3-Phospho-D-glycerate <=> ADP + 3-Phospho-D-glyceroyl phosphate (R01512, EC 2.7.2.3). Catalysed by phosphoglycerate kinase: pgk (CTRC953_03655).
* 2-Phospho-D-glycerate <=> Phosphoenolpyruvate. 2-Phospho-D-glycerate <=> Phosphoenolpyruvate + H2O (R00658, EC 4.2.1.11). Catalysed by enolase 1/2/3: eno (CTRC953_03080).
* 2-Phospho-D-glycerate <=> 3-Phospho-D-glycerate (R01518, EC 5.4.2.11). Catalysed by 2,3-bisphosphoglycerate-dependent phosphoglycerate mutase: CTRC953_03805.
* CDP-diacylglycerol <=> Phosphatidylserine. CDP-diacylglycerol + L-Serine <=> CMP + Phosphatidylserine (R01800, EC 2.7.8.8). Catalysed by CDP-diacylglycerol---serine O-phosphatidyltransferase: CTRC953_04385.
* Phosphatidylserine <=> Phosphatidylethanolamine. Phosphatidylserine <=> Phosphatidylethanolamine + CO2 (R02055, EC 4.1.1.65). Catalysed by phosphatidylserine decarboxylase: CTRC953_03685.
* Phosphatidate <=> CDP-diacylglycerol. CTP + Phosphatidate <=> Diphosphate + CDP-diacylglycerol (R01799, EC 2.7.7.41). Catalysed by phosphatidate cytidylyltransferase: CTRC953_02360.
* Phosphatidate <=> 1-Acyl-sn-glycerol 3-phosphate. Phosphatidate + CoA <=> 1-Acyl-sn-glycerol 3-phosphate + Acyl-CoA (R02241, EC 2.3.1.51). Catalysed by 1-acyl-sn-glycerol-3-phosphate acyltransferase: CTRC953_02370, CTRC953_04090.
* ADP <=> ATP. ATP + NDP <=> ADP + Nucleoside triphosphate (R00331, EC 2.7.4.6). Catalysed by nucleoside-diphosphate kinase: ndk (CTRC953_02635).
* sn-Glycerol 3-phosphate <=> Glycerone phosphate. sn-Glycerol 3-phosphate + NAD+ <=> Glycerone phosphate + NADH + H+ (R00842, EC 1.1.1.94). Catalysed by glycerol-3-phosphate dehydrogenase (NAD(P)+): gpsA (CTRC953_03765).
* sn-Glycerol 3-phosphate <=> Glycerone phosphate. sn-Glycerol 3-phosphate + NADP+ <=> Glycerone phosphate + NADPH + H+ (R00844, EC 1.1.1.94). Catalysed by glycerol-3-phosphate dehydrogenase (NAD(P)+): gpsA.
* D-Ribulose 5-phosphate <=> D-Xylulose 5-phosphate (R01529, EC 5.1.3.1). Catalysed by ribulose-phosphate 3-epimerase: CTRC953_00630.
* 2-Polyprenyl-6-methoxy-1,4-benzoquinone <=> 2-Polyprenyl-3-methyl-6-methoxy-1,4-benzoquinone. 2-Polyprenyl-6-methoxy-1,4-benzoquinone + S-Adenosyl-L-methionine <=> 2-Polyprenyl-3-methyl-6-methoxy-1,4-benzoquinone + S-Adenosyl-L-homocysteine (R08774). Catalysed by demethylmenaquinone methyltransferase / 2-methoxy-6-polyprenyl-1,4-benzoquinol methylase: ubiE.
* D-Fructose 6-phosphate <=> D-Fructose 1,6-bisphosphate. ATP + D-Fructose 6-phosphate <=> ADP + D-Fructose 1,6-bisphosphate (R00756, EC 2.7.1.11). Catalysed by 6-phosphofructokinase 1: CTRC953_01055.
* D-Fructose 1,6-bisphosphate <=> Glycerone phosphate + D-Glyceraldehyde 3-phosphate (R01068, EC 4.1.2.13). Catalysed by fructose-bisphosphate aldolase, class I: CTRC953_01105.
* D-Glyceraldehyde 3-phosphate <=> Glycerone phosphate (R01015, EC 5.3.1.1). Catalysed by triosephosphate isomerase (TIM): tpiA (CTRC953_01685).
* D-Glyceraldehyde 3-phosphate <=> 3-Phospho-D-glyceroyl phosphate. D-Glyceraldehyde 3-phosphate + Orthophosphate + NAD+ <=> 3-Phospho-D-glyceroyl phosphate + NADH + H+ (R01061, EC 1.2.1.12). Catalysed by glyceraldehyde 3-phosphate dehydrogenase (phosphorylating): CTRC953_02660.
* D-Glyceraldehyde 3-phosphate + D-Fructose 6-phosphate <=> D-Erythrose 4-phosphate + D-Xylulose 5-phosphate. D-Fructose 6-phosphate + D-Glyceraldehyde 3-phosphate <=> D-Erythrose 4-phosphate + D-Xylulose 5-phosphate (R01067, EC 2.2.1.1). Catalysed by transketolase: CTRC953_03960.
* D-Glyceraldehyde 3-phosphate + Sedoheptulose 7-phosphate <=> D-Xylulose 5-phosphate + D-Ribose 5-phosphate. Sedoheptulose 7-phosphate + D-Glyceraldehyde 3-phosphate <=> D-Ribose 5-phosphate + D-Xylulose 5-phosphate (R01641, EC 2.2.1.1). Catalysed by transketolase: CTRC953_03960.
* D-Ribose 5-phosphate <=> D-Ribulose 5-phosphate (R01056, EC 5.3.1.6). Catalysed by ribose 5-phosphate isomerase A: CTRC953_01095.
* D-Glyceraldehyde 3-phosphate + Sedoheptulose 7-phosphate <=> D-Erythrose 4-phosphate + D-Fructose 6-phosphate. Sedoheptulose 7-phosphate + D-Glyceraldehyde 3-phosphate <=> D-Erythrose 4-phosphate + D-Fructose 6-phosphate (R08575, EC 2.2.1.2). Catalysed by transaldolase: CTRC953_01600.
* D-Fructose 6-phosphate <=> D-Fructose 1,6-bisphosphate. Diphosphate + D-Fructose 6-phosphate <=> Orthophosphate + D-Fructose 1,6-bisphosphate (R00764, EC 2.7.1.90). Catalysed by diphosphate-dependent phosphofructokinase: CTRC953_01065.
* 2-Oxoadipate <=> Glutaryl-CoA. 2-Oxoadipate + CoA + NAD+ <=> Glutaryl-CoA + CO2 + NADH + H+ (R01933, EC 1.2.1.-). Catalysed by dihydrolipoyl dehydrogenase: CTRC953_02930; 2-oxoglutarate dehydrogenase E2 component (dihydrolipoamide succinyltransferase): CTRC953_00295, CTRC953_02075.
* Indole <=> L-Tryptophan. L-Serine + Indole <=> L-Tryptophan + H2O (R00674, EC 4.2.1.20). Catalysed by tryptophan synthase alpha chain: CTRC953_00885; tryptophan synthase beta chain: CTRC953_00880.
* L-Arginine <=> Agmatine. L-Arginine <=> Agmatine + CO2 (R00566, EC 4.1.1.19). Catalysed by arginine decarboxylase: CTRC953_01935.
* alpha-D-Glucose 6-phosphate <=> beta-D-Glucose 6-phosphate (R02739, EC 5.3.1.9). Catalysed by glucose-6-phosphate isomerase: pgi (CTRC953_01960).
* beta-D-Glucose 6-phosphate <=> D-Glucono-1,5-lactone 6-phosphate. beta-D-Glucose 6-phosphate + NADP+ <=> D-Glucono-1,5-lactone 6-phosphate + NADPH + H+ (R02736, EC 1.1.1.363, 1.1.1.49). Catalysed by glucose-6-phosphate 1-dehydrogenase: CTRC953_00955.
* D-Glucono-1,5-lactone 6-phosphate <=> 6-Phospho-D-gluconate. D-Glucono-1,5-lactone 6-phosphate + H2O <=> 6-Phospho-D-gluconate (R02035, EC 3.1.1.31). Catalysed by 6-phosphogluconolactonase: CTRC953_00960.
* 6-Phospho-D-gluconate <=> D-Ribulose 5-phosphate. 6-Phospho-D-gluconate + NADP+ <=> D-Ribulose 5-phosphate + CO2 + NADPH + H+ (R01528, EC 1.1.1.44). Catalysed by 6-phosphogluconate dehydrogenase: CTRC953_00335.
* 6-Phospho-D-gluconate <=> D-Ribulose 5-phosphate. 6-Phospho-D-gluconate + NAD+ <=> D-Ribulose 5-phosphate + CO2 + NADH + H+ (R10221, EC 1.1.1.343). Catalysed by 6-phosphogluconate dehydrogenase: CTRC953_00335.
* beta-D-Glucose 6-phosphate <=> D-Glucono-1,5-lactone 6-phosphate. beta-D-Glucose 6-phosphate + NAD+ <=> D-Glucono-1,5-lactone 6-phosphate + NADH + H+ (R10907, EC 1.1.1.363). Catalysed by glucose-6-phosphate 1-dehydrogenase: CTRC953_00955.
* alpha-D-Glucose 6-phosphate <=> beta-D-Fructose 6-phosphate (R02740, EC 5.3.1.9). Catalysed by glucose-6-phosphate isomerase: pgi.
* alpha-D-Glucose 6-phosphate <=> D-Fructose 6-phosphate (R13199, EC 5.3.1.9). Catalysed by glucose-6-phosphate isomerase: pgi.
* D-Glucose 6-phosphate <=> D-Fructose 6-phosphate (R00771, EC 5.3.1.9). Catalysed by glucose-6-phosphate isomerase: pgi.
* Starch <=> D-Glucose 1-phosphate. Starch + Orthophosphate <=> Amylose + D-Glucose 1-phosphate (R02111, EC 2.4.1.1). Catalysed by glycogen phosphorylase: CTRC953_01275; 4-alpha-glucanotransferase: CTRC953_00455.
* Succinate <=> Succinyl-CoA. ATP + Succinate + CoA <=> ADP + Orthophosphate + Succinyl-CoA (R00405, EC 6.2.1.5). Catalysed by succinyl-CoA synthetase alpha subunit: CTRC953_04365; succinyl-CoA synthetase beta subunit: sucC (CTRC953_04360).
* Succinate <=> Fumarate. Quinone + Succinate <=> Hydroquinone + Fumarate (R02164, EC 1.3.5.1). Catalysed by succinate dehydrogenase flavoprotein subunit: sdhA (CTRC953_03105); succinate dehydrogenase iron-sulfur subunit: sdhB (CTRC953_03100); succinate dehydrogenase cytochrome b subunit: CTRC953_03110.
* Fe-coproporphyrin III <=> Coproporphyrin III. Fe-coproporphyrin III + 2 H+ <=> Coproporphyrin III + Fe2+ (R11329, EC 4.99.1.9). Catalysed by protoporphyrin/coproporphyrin ferrochelatase: hemH.
* Aminofructose 6-phosphate <=> Iminoerythrose 4-phosphate. Aminofructose 6-phosphate + D-Ribose 5-phosphate <=> Iminoerythrose 4-phosphate + Sedoheptulose 7-phosphate (R06590, EC 2.2.1.1). Catalysed by transketolase: CTRC953_03960.
* AMP <=> ADP. ATP + AMP <=> 2 ADP (R00127, EC 2.7.4.3). Catalysed by adenylate kinase: adk (CTRC953_00670).
* Xanthosine 5'-phosphate <=> Xanthosine. Xanthosine 5'-phosphate + H2O <=> Xanthosine + Orthophosphate (R02719, EC 3.1.3.5). Catalysed by 5'/3'-nucleotidase: surE (CTRC953_01120).
* L-Leucine <=> 4-Methyl-2-oxopentanoate. L-Leucine + H2O + NAD+ <=> 4-Methyl-2-oxopentanoate + Ammonia + NADH + H+ (R01088, EC 1.4.1.9). Catalysed by leucine dehydrogenase: CTRC953_04080.
* Apo-[acyl-carrier protein] <=> Acyl-carrier protein. CoA + Apo-[acyl-carrier protein] <=> Adenosine 3',5'-bisphosphate + Acyl-carrier protein (R01625, EC 2.7.8.7). Catalysed by holo-[acyl-carrier protein] synthase: acpS (CTRC953_00520).
* 2-Octaprenyl-6-methoxy-1,4-benzoquinone <=> 2-Octaprenyl-3-methyl-6-methoxy-1,4-benzoquinone. 2-Octaprenyl-6-methoxy-1,4-benzoquinone + S-Adenosyl-L-methionine <=> 2-Octaprenyl-3-methyl-6-methoxy-1,4-benzoquinone + S-Adenosyl-L-homocysteine (R04990). Catalysed by demethylmenaquinone methyltransferase / 2-methoxy-6-polyprenyl-1,4-benzoquinol methylase: ubiE.
* (S)-3-Methyl-2-oxopentanoic acid + Enzyme N6-(lipoyl)lysine <=> [Dihydrolipoyllysine-residue (2-methylpropanoyl)transferase] S-(2-methylbutanoyl)dihydrolipoyllysine + CO2 (R04225, EC 1.2.4.4). Catalysed by 2-oxoisovalerate dehydrogenase E1 component: CTRC953_01755.
* Enzyme N6-(dihydrolipoyl)lysine + NAD+ <=> Enzyme N6-(lipoyl)lysine + NADH + H+ (R07618, EC 1.8.1.4). Catalysed by dihydrolipoyl dehydrogenase: CTRC953_02930.

Other genes on the map:
* CTRC953_04290: putative glycerol-3-phosphate acyltransferase PlsX [K03621; EC 2.3.1.274]

Modules complete in this genome:
* Shikimate pathway, phosphoenolpyruvate + erythrose-4P => chorismate (M00022)
* Heme biosynthesis, plants and bacteria, glutamate => heme (M00121)
